A KEGG organism pathway
Organism: Alteromonas sp. 76-1 (Prokaryotes > Bacteria > other Gammaproteobacteria > Alteromonas)
The steps and any description are KEGG's general ones. This genome's genes are matched to them by orthology.
Only part of this genome's gene assignments is listed here.

Reactions:
- Deamino-NAD+ => Nicotinate D-ribonucleotide. Deamino-NAD+ + H2O <=> AMP + Nicotinate D-ribonucleotide (R03004, EC 3.6.1.22). Catalysed by NAD+ diphosphatase: ALT761_03802.
- NAD+ => Nicotinamide D-ribonucleotide. NAD+ + H2O <=> AMP + Nicotinamide D-ribonucleotide (R00103, EC 3.6.1.22). Catalysed by NAD+ diphosphatase: ALT761_03802.

Name of this pathway: Nicotinate and nicotinamide metabolism - Alteromonas sp. 76-1
KEGG pathway alte00760
Class: Metabolism > Metabolism of cofactors and vitamins
